Pathway: Mycolic acid biosynthesis - Alteromonas sp. OM2203
KEGG pathway altz00074
Organism: Alteromonas sp. OM2203 (Prokaryotes > Bacteria > other Gammaproteobacteria > Alteromonas)
Projected from a reference pathway through KEGG orthologs, so not all of it need apply to this organism.
Only part of this genome's gene assignments is listed here.
Class: Metabolism > Lipid metabolism

Mycolic acids are alpha-alkyl, beta-hydroxy long-chain fatty acids, which are essential components of the cell walls of mycobacteria and related bacteria such as Nocardia and Rhodococcus. The structures of mycolic acids are composed of a meromycolic chain and an alpha-branch. Functional groups and carbon chain lengths vary depending on the genus, species and strain levels of bacteria. Corynebacteria also synthesize mycolic acids, called corynomycolic acids, which are shorter and less modified than mycobacterial mycolic acids. In mycobacteria, the biosynthetic pathway starts with de novo synthesis and elongation of fatty acids by FAS I and FAS II, respectively. FAS II products undergo further elongation, desaturation and modification to produce meromycolic acids, while carboxylation of very-long-chain acyl-CoA further elongated by FAS I yields carboxyacyl-CoA (alpha-branch). Mycolic beta-ketoester formed by condensation of the activated meromycolic chain and the carboxylated acyl chain, upon reduction, leads to the mature mycolate, TMM (trehalose monomycolate). Mycolyltransferase (Ag85) then catalyzes the transfer of a mycolate from TMM to the cell wall arabinogalactan and to other TMMs to form mAGP and TDM (trehalose dimycolate), respectively.

Reactions:
  Apo-[acyl-carrier protein] => Acyl-carrier protein. CoA + Apo-[acyl-carrier protein] <=> Adenosine 3',5'-bisphosphate + Acyl-carrier protein (R01625, EC 2.7.8.7). Catalysed by holo-[acyl-carrier protein] synthase: acpS (ACM0P2_03410).
